iJN746 (SophiaSantos/DesignOptimizationMicrobialCommunities): One Carbon pool by folate
Organism: Pseudomonas putida KT2440
6 reactions and 8 genes.

1. 5,10-methylenetetrahydrofolatereductase (NADPH), EC 1.5.1.20
   2 H+ + NADPH + 5,10-Methylenetetrahydrofolate => NADP+ + 5-Methyltetrahydrofolate  (cytoplasm)
   Genes: PP_4977

2. dihydrofolate reductase, EC 1.5.1.3
   H+ + NADPH + 7,8-Dihydrofolate <=> NADP+ + 5,6,7,8-Tetrahydrofolate  (cytoplasm)
   Genes: PP_5132

3. phosphoribosylglycinamide formyltransferase, EC 2.1.2.2
   10-Formyltetrahydrofolate + N1-(5-Phospho-D-ribosyl)glycinamide <=> N2-Formyl-N1-(5-phospho-D-ribosyl)glycinamide + H+ + 5,6,7,8-Tetrahydrofolate  (cytoplasm)
   Genes: PP_1664

4. methylenetetrahydrofolate dehydrogenase (NADP), EC 1.5.1.5
   NADP+ + 5,10-Methylenetetrahydrofolate <=> 5,10-Methenyltetrahydrofolate + NADPH  (cytoplasm)
   Genes: PP_1945 or PP_2265

5. methenyltetrahydrofolate cyclohydrolase, EC 1.5.1.15, 3.5.4.9
   5,10-Methenyltetrahydrofolate + H2O <=> 10-Formyltetrahydrofolate + H+  (cytoplasm)
   Genes: PP_1945 or PP_2265

6. formyltetrahydrofolate deformylase, EC 3.5.1.10
   10-Formyltetrahydrofolate + H2O => H+ + Formate + 5,6,7,8-Tetrahydrofolate  (cytoplasm)
   Genes: PP_0327 or PP_1367 or PP_1943